TETRAHYDROBIOPTERIN METABOLISM in an organism or community that the file does not name
Subsystem of Skeletal Muscle ['T3(81400)'] (ACabbia/tissueModels-distance), a genome-scale metabolic model of an organism or community that the file does not name. It holds 5 reactions and 5 genes.
The model file names no subsystems; reactions are grouped by the subsystem or pathway that their identifiers have in BiGG, VMH, KEGG or MetaCyc, so a group may be only a fragment of its pathway.

1. RE0830
   4a-hydroxytetrahydrobiopterin <-> 7,8-dihydrobiopterin + H2O  (nucleus)
   Genes: HGNC:24474 or HGNC:8646

2. RE2660
   O2-4a-cyclic-tetrahydrobiopterin <-> 7,8-dihydrobiopterin  (nucleus)
   Genes: HGNC:24474 or HGNC:8646

3. RE1709
   4a-hydroxytetrahydrobiopterin <-> O2-4a-cyclic-tetrahydrobiopterin + H2O  (nucleus)
   Genes: HGNC:24474 or HGNC:8646

4. NADPH:6,7-dihydropteridine oxidoreductase Folate biosynthesis EC:1.5.1.34
   6,7-dihydrobiopterin + H+ + NADPH(4-) -> NADP(3-) + 5,6,7,8-tetrahydrobiopterin  (cytoplasm)
   Genes: HGNC:9752

5. L-Tryptophan,tetrahydrobiopterin:oxygen oxidoreductase (5-hydroxylating) Tryptophan metabolism EC:1.14.16.4
   dioxygen + 5,6,7,8-tetrahydrobiopterin + L-tryptophan <-> 5-hydroxy-L-tryptophan + 6,7-dihydrobiopterin + H2O  (cytoplasm)
   Genes: HGNC:12008 or HGNC:20692